Bacillus_thermoamylovorans (opencobra/cobratoolbox): Glycolysis/gluconeogenesis
Organism: Caldibacillus thermoamylovorans
36 reactions and 52 genes.

1. 6-phospho-beta-glucosidase (6PHBG), EC 3.2.1.86
   H2O + Salicin 6-phosphate → 2-(Hydroxymethyl)phenol + D-Glucose 6-phosphate  (cytosol)
   Genes: g.239847.CDS.2750 or g.239847.CDS.3667 or g.239847.CDS.2470

2. alpha-D-Glucose 6-phosphate ketol-isomerase (G6PI), EC 5.1.3.15, 5.3.1.9
   D-Glucose 6-phosphate ⇌ beta-D-glucose 6-phosphate  (cytosol)
   Genes: g.239847.CDS.2376

3. beta-D-Glucose 6-phosphate ketol-isomerase (G6PI3), EC 5.3.1.9
   beta-D-glucose 6-phosphate ⇌ D-Fructose 6-phosphate  (cytosol)
   Genes: g.239847.CDS.2376

4. phosphofructokinase (PFK), EC 2.7.1.11
   ATP + D-Fructose 6-phosphate → H+ + ADP + D-Fructose 1,6-bisphosphate  (cytosol)
   Genes: g.239847.CDS.2396 or g.239847.CDS.445

5. fructose-bisphosphate aldolase (FBA), EC 4.1.2.13
   D-Fructose 1,6-bisphosphate ⇌ Dihydroxyacetone phosphate + Glyceraldehyde 3-phosphate  (cytosol)
   Genes: (g.239847.CDS.3614 or g.239847.CDS.3508) or g.239847.CDS.1756

6. triose-phosphate isomerase (TPI), EC 5.3.1.1
   Dihydroxyacetone phosphate ⇌ Glyceraldehyde 3-phosphate  (cytosol)
   Genes: g.239847.CDS.3072

7. glyceraldehyde-3-phosphate dehydrogenase (GAPD), EC 1.2.1.12, 1.2.1.59
   phosphate + NAD+ + Glyceraldehyde 3-phosphate ⇌ H+ + NADH + 3-Phospho-D-glyceroyl phosphate  (cytosol)
   Genes: g.239847.CDS.3417

8. acylphosphatase (ACYP), EC 3.6.1.7
   H2O + 3-Phospho-D-glyceroyl phosphate → H+ + phosphate + 3-Phospho-D-glycerate  (cytosol)
   Genes: g.239847.CDS.3028

9. phosphoglycerate kinase (PGK), EC 2.7.2.3
   ATP + 3-Phospho-D-glycerate ⇌ ADP + 3-Phospho-D-glyceroyl phosphate  (cytosol)
   Genes: g.239847.CDS.3671

10. Diphosphoglyceromutase (DPGM), EC 5.4.2.4
   3-Phospho-D-glyceroyl phosphate ⇌ H+ + 2,3-bisphosphonato-D-glycerate(5-)  (cytosol)
   Genes: g.239847.CDS.557

11. D-Glyceraldehyde-3-phosphate:NADP+ oxidoreductase(phosphorylating) (GAPD_NADP)
   NADP+ + phosphate + Glyceraldehyde 3-phosphate ⇌ H+ + NADPH + 3-Phospho-D-glyceroyl phosphate  (cytosol)
   Genes: g.239847.CDS.2128 or g.239847.CDS.37

12. phosphoglycerate mutase (PGM), EC 5.4.2.1, 5.4.2.11, 5.4.2.12
   D-Glycerate 2-phosphate ⇌ 3-Phospho-D-glycerate  (cytosol)
   Genes: g.239847.CDS.1421 or g.239847.CDS.3008

13. fructose-bisphosphatase (FBP), EC 3.1.3.11
   H2O + D-Fructose 1,6-bisphosphate → phosphate + D-Fructose 6-phosphate  (cytosol)
   Genes: (g.239847.CDS.294 or g.239847.CDS.3448) or g.239847.CDS.2125

14. glucose-6-phosphate isomerase (PGI), EC 5.3.1.9
   D-Glucose 6-phosphate ⇌ D-Fructose 6-phosphate  (cytosol)
   Genes: g.239847.CDS.2376

15. phosphoglucomutase (PGMT2)
   beta D-Glucose 1-phosphate ⇌ beta-D-glucose 6-phosphate  (cytosol)
   Genes: g.239847.CDS.3678 or g.239847.CDS.3678

16. phosphoglucomutase (PGMT), EC 5.4.2.2, 5.4.2.5, 5.4.2.8
   D-Glucose 1-phosphate ⇌ D-Glucose 6-phosphate  (cytosol)
   Genes: g.239847.CDS.3678

17. Salicin 6 phosphate glucohydrolase (6PHBG2)
   H2O + Salicin 6-phosphate → 2-(Hydroxymethyl)phenol + beta-D-glucose 6-phosphate  (cytosol)
   Genes: (g.239847.CDS.2750 or g.239847.CDS.3667 or g.239847.CDS.2470) or (g.239847.CDS.2470 or g.239847.CDS.2750 or g.239847.CDS.3667)

18. Arbutin 6-phosphate glucohydrolase (AB6PGH), EC 3.2.1.86
   H2O + Arbutin 6-phosphate → D-Glucose 6-phosphate + Hydroquinone  (cytosol)
   Genes: g.239847.CDS.2470 or g.239847.CDS.2750 or g.239847.CDS.3667

19. Arbutin 6-phosphate glucohydrolase (AB6PGH2)
   H2O + Arbutin 6-phosphate → beta-D-glucose 6-phosphate + Hydroquinone  (cytosol)
   Genes: (g.239847.CDS.2750 or g.239847.CDS.3667 or g.239847.CDS.2470) or (g.239847.CDS.2750 or g.239847.CDS.3667 or g.239847.CDS.2470)

20. alcohol dehydrogenase (ethanol) (ALCD2x), EC 1.1.1.1, 1.1.1.71
   NAD+ + ethanol ⇌ H+ + NADH + acetaldehyde  (cytosol)
   Genes: (g.239847.CDS.1223 or g.239847.CDS.2282 or g.239847.CDS.3491 or g.239847.CDS.2602 or g.239847.CDS.1744 or g.239847.CDS.2917 or g.239847.CDS.1734) or (g.239847.CDS.1734 or g.239847.CDS.2602 or g.239847.CDS.1744 or g.239847.CDS.2917 or g.239847.CDS.2282 or g.239847.CDS.3491 or g.239847.CDS.1223)

21. aldehyde dehydrogenase (acetaldehyde, NAD) (ALDD2x), EC 1.2.1.3, 1.2.1.5
   H2O + NAD+ + acetaldehyde → 2 H+ + NADH + acetate  (cytosol)
   Genes: g.239847.CDS.1178 or g.239847.CDS.1864 or g.239847.CDS.1149 or g.239847.CDS.654 or g.239847.CDS.883 or g.239847.CDS.845

22. acetyl-CoA synthetase (ACS), EC 6.2.1.1
   ATP + CoA + acetate → Acetyl-CoA + AMP + Diphosphate  (cytosol)
   Genes: g.239847.CDS.2735

23. pyruvate dehydrogenase (dihydrolipoamide) reversible (PDHbr), EC 2.3.1.12, 2.3.1.168
   CoA + S-Acetyldihydrolipoamide ⇌ dihydrolipoamide + Acetyl-CoA  (cytosol)
   Genes: g.239847.CDS.1499 or g.239847.CDS.3675

24. pyruvate dehydrogenase (dihydrolipoamide dehydrogenase) (PDHc)
   NAD+ + dihydrolipoamide → H+ + NADH + lipoamide  (cytosol)
   Genes: g.239847.CDS.2703 or g.239847.CDS.1365 or g.239847.CDS.3252

25. pyruvate dehydrogenase (lipoamide) (PDHa), EC 1.2.4.1
   H+ + lipoamide + pyruvate → CO2 + S-Acetyldihydrolipoamide  (cytosol)

26. 6-phospho-beta-glucosidase (BGLA1)
   H2O + 6-Phospho-beta-D-glucosyl-(1,4)-D-glucose → D-Glucose 6-phosphate + D-glucose  (cytosol)
   Genes: (g.239847.CDS.2750 or g.239847.CDS.3667 or g.239847.CDS.2470) or (g.239847.CDS.2470 or g.239847.CDS.2750 or g.239847.CDS.3667)

27. aldose 1-epimerase (glucose), reversible (GALM1r)
   beta D-glucose ⇌ D-glucose  (cytosol)
   Genes: g.239847.CDS.465

28. hexokinase (D-glucose:ATP) (HEX1), EC 2.7.1.1, 2.7.1.2
   ATP + D-glucose → H+ + ADP + D-Glucose 6-phosphate  (cytosol)
   Genes: g.239847.CDS.2235

29. enolase (ENO), EC 4.2.1.11
   D-Glycerate 2-phosphate ⇌ H2O + Phosphoenolpyruvate  (cytosol)
   Genes: g.239847.CDS.3003 or (g.239847.CDS.301 or g.239847.CDS.482)

30. pyruvate kinase (PYK), EC 2.7.1.40
   H+ + ADP + Phosphoenolpyruvate → ATP + pyruvate  (cytosol)
   Genes: g.239847.CDS.2670

31. L-lactate dehydrogenase (LDH_L), EC 1.1.1.27
   NAD+ + (S)-lactate ⇌ H+ + NADH + pyruvate  (cytosol)
   Genes: g.239847.CDS.2506 or g.239847.CDS.2506

32. Pyruvate,phosphate dikinase. (PPDK), EC 2.7.9.1
   ATP + phosphate + pyruvate → H+ + AMP + Diphosphate + Phosphoenolpyruvate  (cytosol)
   Genes: g.239847.CDS.989

33. fructose-1-phosphate kinase (FRUK), EC 2.7.1.56
   ATP + D-Fructose 1-phosphate → H+ + ADP + D-Fructose 1,6-bisphosphate  (cytosol)
   Genes: (g.239847.CDS.1310 and g.239847.CDS.1310) or g.239847.CDS.61

34. ATPD-glucose 6-phosphotransferase (HEXb)
   ATP + beta D-glucose → H+ + ADP + beta-D-glucose 6-phosphate  (cytosol)
   Genes: g.239847.CDS.2235

35. Phosphoenolpyruvate carboxykinase (GTP) (PEPCK)
   GTP + Oxaloacetate → CO2 + Phosphoenolpyruvate + GDP  (cytosol)
   Genes: g.239847.CDS.1352

36. Phosphofructokinase (PFK_2), EC 2.7.1.11, 2.7.1.144, 2.7.1.56
   ATP + D-Tagatose 6-phosphate → H+ + ADP + D-Tagatose 1,6-biphosphate  (cytosol)
   Genes: (g.239847.CDS.1310 and g.239847.CDS.1310) or g.239847.CDS.2396 or g.239847.CDS.445 or g.239847.CDS.61

Genes: g.239847.CDS.2750, g.239847.CDS.3667, g.239847.CDS.2470, g.239847.CDS.2735, g.239847.CDS.3028, g.239847.CDS.1223, g.239847.CDS.2282, g.239847.CDS.3491, g.239847.CDS.2602, g.239847.CDS.1744, g.239847.CDS.2917, g.239847.CDS.1734, g.239847.CDS.1178, g.239847.CDS.1864, g.239847.CDS.1149, g.239847.CDS.654, g.239847.CDS.883, g.239847.CDS.845, g.239847.CDS.557, g.239847.CDS.3003, g.239847.CDS.301, g.239847.CDS.482, g.239847.CDS.3614, g.239847.CDS.3508, g.239847.CDS.1756, g.239847.CDS.294, g.239847.CDS.3448, g.239847.CDS.2125, g.239847.CDS.1310, g.239847.CDS.61, g.239847.CDS.2376, g.239847.CDS.465, g.239847.CDS.3417, g.239847.CDS.2128, g.239847.CDS.37, g.239847.CDS.2235, g.239847.CDS.2506, g.239847.CDS.1499, g.239847.CDS.3675, g.239847.CDS.2703, g.239847.CDS.1365, g.239847.CDS.3252, g.239847.CDS.1352, g.239847.CDS.2396, g.239847.CDS.445, g.239847.CDS.3671, g.239847.CDS.1421, g.239847.CDS.3008, g.239847.CDS.3678, g.239847.CDS.989, g.239847.CDS.2670, g.239847.CDS.3072